Prevotella melaninogenica ATCC 25845 (cgj-tang/MAMBO_MCMC_run): Peptide metabolism
Organism: Prevotella melaninogenica ATCC 25845
15 reactions and 4 genes.
The model file names no subsystems; reactions are grouped by the subsystem or pathway that their identifiers have in BiGG, VMH, KEGG or MetaCyc, so a group may be only a fragment of its pathway.

- L-alanyl-L-aspartate + H2O <-> L-alanine + L-aspartate(1-) in the cytosol. Hydrolysis of L-alanyl-L-aspartate (EC 3.4.11.23), encoded by g.2241.peg.123 or g.2241.peg.1090 or g.2241.peg.77 or g.2241.peg.756.
- L-alanyl-L-glutamine + H2O <-> L-alanine + L-glutamine in the cytosol. Hydrolysis of L-alanyl-L-glutamine (EC 3.4.11.23), encoded by g.2241.peg.123 or g.2241.peg.1090 or g.2241.peg.77 or g.2241.peg.756.
- L-alanyl-L-glutamate + H2O <-> L-alanine + L-glutamate(1-) in the cytosol. Hydrolysis of L-alanyl-L-glutamate (EC 3.4.11.23), encoded by g.2241.peg.1090 or g.2241.peg.123 or g.2241.peg.77 or g.2241.peg.756.
- L-alanylglycine + H2O <-> L-alanine + Glycine in the cytosol. Hydrolysis of L-alanylglycine (EC 3.4.11.23), encoded by g.2241.peg.123 or g.2241.peg.1090 or g.2241.peg.756 or g.2241.peg.77.
- L-alanyl-L-histidine + H2O <-> L-alanine + L-histidine in the cytosol. Hydrolysis of L-alanyl-L-histidine (EC 3.4.11.23), encoded by g.2241.peg.123 or g.2241.peg.1090 or g.2241.peg.756 or g.2241.peg.77.
- L-alanyl-L-leucine + H2O <-> L-alanine + L-leucine in the cytosol. Hydrolysis of L-alanyl-L-leucine (EC 3.4.11.23), encoded by g.2241.peg.1090 or g.2241.peg.123 or g.2241.peg.77 or g.2241.peg.756.
- L-alanyl-L-threonine + H2O <-> L-alanine + L-threonine in the cytosol. Hydrolysis of L-alanyl-L-threonine (EC 3.4.11.23), encoded by g.2241.peg.1090 or g.2241.peg.123 or g.2241.peg.77 or g.2241.peg.756.
- H2O + L-methionyl-L-alanine <-> L-alanine + L-methionine in the cytosol. Hydrolysis of L-methionyl-L-alanine (EC 3.4.11.23), encoded by g.2241.peg.1090 or g.2241.peg.123 or g.2241.peg.756 or g.2241.peg.77.
- Glycyl-L-methionine + H2O <-> Glycine + L-methionine in the cytosol. Hydrolysis of Glycyl-L-methionine (EC 3.4.11.23), encoded by g.2241.peg.123 or g.2241.peg.1090 or g.2241.peg.756 or g.2241.peg.77.
- Glycyl-L-asparagine + H2O <-> L-asparagine + Glycine in the cytosol. Hydrolysis of Glycyl-L-asparagine (EC 3.4.11.23), encoded by g.2241.peg.1090 or g.2241.peg.123 or g.2241.peg.77 or g.2241.peg.756.
- Glycyl-L-aspartate + H2O <-> L-aspartate(1-) + Glycine in the cytosol. Hydrolysis of Glycyl-L-aspartate (EC 3.4.11.23), encoded by g.2241.peg.1090 or g.2241.peg.123 or g.2241.peg.756 or g.2241.peg.77.
- Glycyl-L-glutamine + H2O <-> L-glutamine + Glycine in the cytosol. Hydrolysis of Glycyl-L-glutamine (EC 3.4.11.23), encoded by g.2241.peg.1090 or g.2241.peg.123 or g.2241.peg.77 or g.2241.peg.756.
- Glycyl-L-glutamate + H2O <-> L-glutamate(1-) + Glycine in the cytosol. Hydrolysis of Glycyl-L-glutamate (EC 3.4.11.23), encoded by g.2241.peg.123 or g.2241.peg.1090 or g.2241.peg.77 or g.2241.peg.756.
- Glycyl-L-tyrosine + H2O <-> Glycine + L-tyrosine in the cytosol. Hydrolysis of Glycyl-L-tyrosine (EC 3.4.11.23), encoded by g.2241.peg.1090 or g.2241.peg.123 or g.2241.peg.77 or g.2241.peg.756.
- Gly-Cys + H2O -> L-cysteine + Glycine in the cytosol. Gly-Cys aminopeptidase, encoded by g.2241.peg.123 or g.2241.peg.1090 or g.2241.peg.756 or g.2241.peg.77.

Genes: g.2241.peg.123, g.2241.peg.1090, g.2241.peg.77, g.2241.peg.756